A KEGG organism pathway
Organism: Pseudomonas sp. CCOS 191 (Prokaryotes > Bacteria > other Gammaproteobacteria > Pseudomonas)
Genes are placed on KEGG's reference pathway by orthology. The organism may not use every step.

## Reactions
  Trinitrotoluene => 4-Hydroxylamino-2,6-dinitrotoluene. Trinitrotoluene + 2 NADPH + 2 H+ <=> 4-Hydroxylamino-2,6-dinitrotoluene + 2 NADP+ + H2O (R08014, EC 1.-.-.-). Catalysed by nitroreductase / dihydropteridine reductase: nfnB (CCOS191_2117).
  Trinitrotoluene => 4-Hydroxylamino-2,6-dinitrotoluene. Trinitrotoluene + 2 NADH + 2 H+ <=> 4-Hydroxylamino-2,6-dinitrotoluene + 2 NAD+ + H2O (R08017, EC 1.-.-.-). Catalysed by nitroreductase / dihydropteridine reductase: nfnB.
  Trinitrotoluene => 2-Hydroxylamino-4,6-dinitrotoluene. Trinitrotoluene + 2 NADH + 2 H+ <=> 2-Hydroxylamino-4,6-dinitrotoluene + 2 NAD+ + H2O (R08042, EC 1.-.-.-). Catalysed by nitroreductase / dihydropteridine reductase: nfnB.

The pathway described above: Nitrotoluene degradation - Pseudomonas sp. CCOS 191
KEGG pathway psec00633
Class: Metabolism > Xenobiotics biodegradation and metabolism
